Mismatch repair - Escherichia coli O157:H7 EC4115 (EHEC)
KEGG pathway ecf03430
Organism: Escherichia coli O157:H7 EC4115 (EHEC) (Prokaryotes > Bacteria > Enterobacteria > Escherichia)
The steps and any description are KEGG's general ones. This genome's genes are matched to them by orthology.
Class: Genetic Information Processing > Replication and repair

Genes
  mutS (ECH74115_3986): DNA mismatch repair protein MutS [K03555]
  mutL (ECH74115_5686): DNA mismatch repair protein MutL [K03572]
  mutH (ECH74115_4098): DNA mismatch repair endonuclease MutH [K03573]
  uvrD (ECH74115_5252): DNA helicase II [K03657; EC 5.6.2.4]
  ECH74115_2944: exodeoxyribonuclease I [K01141; EC 3.1.11.1]
  xseA (ECH74115_3734): exodeoxyribonuclease VII, large subunit [K03601; EC 3.1.11.6]
  xseB (ECH74115_0505): exodeoxyribonuclease VII, small subunit [K03602; EC 3.1.11.6]
  exoX (ECH74115_2580): exodeoxyribonuclease X [K10857; EC 3.1.11.-]
  recJ (ECH74115_4183): single-stranded-DNA-specific exonuclease RecJ [K07462; EC 3.1.-.-]
  ssb (ECH74115_5562): single-stranded DNA-binding protein [K03111]
  ECH74115_B0066: single-strand binding protein [K03111]
  dnaE (ECH74115_0194): DNA polymerase III, alpha subunit [K02337; EC 2.7.7.7]
  dnaN (ECH74115_5129): DNA polymerase III, beta subunit [K02338; EC 2.7.7.7]
  dnaX (ECH74115_0561): DNA polymerase III, tau subunit [K02343; EC 2.7.7.7]
  holA (ECH74115_0729): DNA polymerase III, delta subunit [K02340; EC 2.7.7.7]
  holB (ECH74115_1478): DNA polymerase III, delta' subunit [K02341; EC 2.7.7.7]
  dnaQ (ECH74115_0227): DNA polymerase III, epsilon subunit [K02342; EC 2.7.7.7]
  holE (ECH74115_2577): DNA polymerase III, theta subunit [K02345; EC 2.7.7.7]
  holC (ECH74115_5780): DNA polymerase III, chi subunit [K02339; EC 2.7.7.7]
  holD (ECH74115_5884): DNA polymerase III, psi subunit [K02344; EC 2.7.7.7]
  ligA (ECH74115_3642): DNA ligase, NAD-dependent [K01972; EC 6.5.1.2]
  ligB (ECH74115_5017): NAD(+)-dependent DNA ligase LigB [K01972; EC 6.5.1.2]
  dam (ECH74115_4691): DNA adenine methylase [K06223; EC 2.1.1.72]
